Ascorbate and aldarate metabolism - Mycoplasmoides pneumoniae 309
KEGG pathway mpm00053
Organism: Mycoplasmoides pneumoniae 309 (Prokaryotes > Bacteria > Mycoplasmatota > Mycoplasmoides)
Projected from a reference pathway through KEGG orthologs, so not all of it need apply to this organism.
Class: Metabolism > Carbohydrate metabolism

Ascorbate degradation, ascorbate => D-xylulose-5P (module M00550, partly present):
(1) Ascorbate => L-Ascorbate 6-phosphate. Protein N(pi)-phospho-L-histidine + Ascorbate <=> Protein histidine + L-Ascorbate 6-phosphate (R07671, EC 2.7.1.194). Catalysed by ascorbate PTS system EIIA or EIIAB component: sgaA (MPNA4940); ascorbate PTS system EIIB component: sgaB (MPNA4950); ascorbate PTS system EIIC component: ulaA_sgaT (MPNA4960).
(2) L-Ascorbate 6-phosphate => 3-Dehydro-L-gulonate 6-phosphate. Reaction R07677. No gene is listed for this step.
(3) 3-Dehydro-L-gulonate 6-phosphate => L-Xylulose 5-phosphate. 3-Dehydro-L-gulonate 6-phosphate + H+ <=> L-Xylulose 5-phosphate + CO2 (R07125, EC 4.1.1.85). Catalysed by 3-dehydro-L-gulonate-6-phosphate decarboxylase: ulaD (MPNA4930).
(4) L-Xylulose 5-phosphate => L-Ribulose 5-phosphate. L-Ribulose 5-phosphate <=> L-Xylulose 5-phosphate (R03244, EC 5.1.3.22). Catalysed by L-ribulose-5-phosphate 3-epimerase: sgaU (MPNA4920).
(5) L-Ribulose 5-phosphate <=> D-Xylulose 5-phosphate (R05850, EC 5.1.3.4). Catalysed by L-ribulose-5-phosphate 4-epimerase: araD (MPNA4980).
